AGORA2 Staphylococcus aureus M0844: Pyruvate metabolism
Organism: Staphylococcus aureus M0844
22 reactions and 26 genes.

- Aminoacetaldehyde + H2O + NAD+ ⇌ Glycine + 2 H+ + NADH in the cytosol. aldehyde dehydrogenase (aminoacetaldehyde, nad[c]) (EC 1.2.1.3), encoded by U3M_RS16935 or U3M_RS04400. MetaNetX MNXR27865.
- (R)-Acetoin + NAD+ → Diacetyl + H+ + NADH in the cytosol. acetoin dehydrogenase (EC 1.1.1.5), encoded by U3M_RS07845. MetaNetX MNXR15024.
- CO2 + NADH + Succinyl-CoA → 2-Oxoglutarate + CoA + NAD+ in the cytosol. 2-Oxogluterate synthase (EC 1.2.4.2, 1.8.1.4, 2.3.1.61), encoded by U3M_RS14035 or U3M_RS14030. MetaNetX MNXR595.
- D-Glyceraldehyde + H+ + NADH ⇌ Glycerol + NAD+ in the cytosol. alcohol dehydrogenase (glycerol) (EC 1.1.1.1), encoded by U3M_RS07955 or U3M_RS10155. MetaNetX MNXR68334.
- glycerone + Phosphoenolpyruvate → Dihydroxyacetone phosphate + Pyruvate in the cytosol. Dihydroxyacetone phosphotransferase (EC 2.7.1.121), encoded by U3M_RS10380 or U3M_RS10380 or U3M_RS10375 or U3M_RS10370. MetaNetX MNXR1539.
- D-lactate + NAD+ ⇌ H+ + NADH + Pyruvate in the cytosol. D-Lactate Dehydrogenase (EC 1.1.1.28), encoded by U3M_RS06530 or U3M_RS06350. Rhea 16372; KEGG R00704; MetaNetX MNXR101037.
- CoA + Pyruvate → Acetyl-CoA + Formate in the cytosol. pyruvate formate lyase (EC 2.3.1.54), encoded by U3M_RS08335 or U3M_RS08340. MetaNetX MNXR4175.
- Acetaldehyde + CoA + NAD+ ⇌ Acetyl-CoA + H+ + NADH in the cytosol. acetaldehyde dehydrogenase (acetylating) (EC 1.2.1.10), encoded by U3M_RS07955. MetaNetX MNXR353.
- Acetyl-CoA + Carboxybiotin-carboxyl-carrier protein → Holocarboxylase (biotin covalent bound to Lys residue of apoC) + Malonyl-CoA in the cytosol. Acetyl-CoA:carbon-dioxide ligase (ADP-forming) (EC 6.4.1.2), encoded by U3M_RS15685 and U3M_RS15680. MetaNetX MNXR48676.
- Acetyl-CoA + phosphate ⇌ Acetyl phosphate + CoA in the cytosol. phosphotransacetylase (EC 2.3.1.8), encoded by U3M_RS10070. MetaNetX MNXR4502.
- Acetate + ATP ⇌ Acetyl phosphate + ADP in the cytosol. acetate kinase (EC 2.7.2.1), encoded by U3M_RS15735. MetaNetX MNXR390.
- Acetyl phosphate + H2O → Acetate + H+ + phosphate in the cytosol. acylphosphatase (2) (EC 3.6.1.7), encoded by U3M_RS13990. MetaNetX MNXR461.
- H2O + Pyruvate + Ubiquinone-8 → Acetate + CO2 + Ubiquinol-8 in the cytosol. pyruvate oxidase (EC 1.2.2.2), encoded by U3M_RS06430 or U3M_RS06430. MetaNetX MNXR55841.
- H+ + Pyruvate → Acetaldehyde + CO2 in the cytosol. pyruvate decarboxylase (EC 4.1.1.1), encoded by U3M_RS08150. MetaNetX MNXR4550.
- H2O + (R)-S-lactoylglutathionate(1-) → Reduced glutathione + H+ + D-lactate in the cytosol. Hydroxyacylglutathione Hydrolase (EC 3.1.2.6), encoded by U3M_RS14970. Rhea 25248; KEGG R01736; MetaNetX MNXR100353.
- 2 Ferricytochrome c + D-lactate → 2 Ferrocytochrome C + 2 H+ + Pyruvate in the cytosol. D-Lactate dehydrogenase irreversible (EC 1.1.2.4, 1.1.2.5), encoded by U3M_RS06530 or U3M_RS06350. MetaNetX MNXR68632.
- D-lactate + Ubiquinone-8 → Pyruvate + Ubiquinol-8 in the cytosol. D-lactate dehydrogenase (EC 1.1.2.4), encoded by U3M_RS06530 or U3M_RS06350. MetaNetX MNXR69308.
- H2O + (S)-lactaldehyde + NAD+ → 2 H+ + L-lactate + NADH in the cytosol. Lactaldehyde Dehydrogenase (EC 1.2.1.22), encoded by U3M_RS08050. Rhea 14280; KEGG R01446; MetaNetX MNXR101018.
- 2 Ferricytochrome c + L-lactate → 2 Ferrocytochrome C + 2 H+ + Pyruvate in the cytosol. L-Lactate dehydrogenase, irreversible, encoded by U3M_RS08410 or U3M_RS06745.
- L-lactate + Ubiquinone-8 → Pyruvate + Ubiquinol-8 in the cytosol. L-Lactate dehydrogenase (ubiquinone) (EC 1.1.2.3), encoded by U3M_RS08410 or U3M_RS06745. MetaNetX MNXR55668.
- L-lactate + Menaquinone 8 → Menaquinol 8 + Pyruvate in the cytosol. L-Lactate dehydrogenase (menaquinone) (EC 1.1.2.3), encoded by U3M_RS06745 or U3M_RS08410. MetaNetX MNXR69304.
- L-malate + NADP+ → CO2 + NADPH + Pyruvate in the cytosol. Malic Enzyme (NADP) (EC 1.1.1.40), encoded by U3M_RS15690. Rhea 18256; KEGG R00216; MetaNetX MNXR101443.

Genes: U3M_RS16935, U3M_RS04400, U3M_RS07955, U3M_RS15685, U3M_RS15680, U3M_RS15735, U3M_RS07845, U3M_RS13990, U3M_RS14035, U3M_RS14030, U3M_RS10155, U3M_RS10380, U3M_RS10375, U3M_RS10370, U3M_RS06530, U3M_RS06350, U3M_RS14970, U3M_RS08050, U3M_RS08410, U3M_RS06745, U3M_RS15690, U3M_RS08335, U3M_RS08340, U3M_RS06430, U3M_RS10070, U3M_RS08150